One subsystem of CP070982 (sDiegoMart/coralme), a genome-scale metabolic model of an organism or community that the file does not name: 3 reactions and 3 genes.
The model file names no subsystems; reactions are grouped by the subsystem or pathway that their identifiers have in BiGG, VMH, KEGG or MetaCyc, so a group may be only a fragment of its pathway.

reaction | equation | compartment | EC | gene rule | PMID
Hydrogenobyrinic acid a c diamide synthase  glutamine hydrolysing | 2 ATP + H2O + 2 L-Glutamine + Hydrogenobyrinate → 2 ADP + 2 L-Glutamate + 2 H+ + Diphosphate + Hydrogenobyrinate a,c diamide | cytosol | 6.3.5.11, 6.3.5.9 | G_PA14_47760 [JYG34_06480] | -
Cobaltochelatase | ATP + H2O + Co2+ + Hydrogenobyrinate a,c diamide → ADP + Phosphate + 2 H+ + Cob(II)yrinate a,c diamide | cytosol | 6.6.1.2 | G_PA14_25970 [JYG34_11785] | -
Cobalamin biosynthesis | H2O + O2 + Reduced FMN → Urea + D-Erythrose 4-phosphate + 5,6-Dimethylbenzimidazole + 1,2-Dioxopropanoic acid | cytosol | 1.13.11.79 | G_PA14_47750 [JYG34_06485] | -

Subsystem: Cofactor and Prosthetic Group Biosynthesis, Porphyrin and Chlorophyll Metabolism